SRR9219862.asm1 (Gibbons-Lab/2021_microbiome_course_data): Nitrogen metabolism
Organism: an organism or community that the file does not name
25 reactions and 33 genes.
The model file names no subsystems; reactions are grouped by the subsystem or pathway that their identifiers have in BiGG, VMH, KEGG or MetaCyc, so a group may be only a fragment of its pathway.

1. 4-(2-Aminoethyl)-1,2-benzenediol:oxygen oxidoreductase(deaminating)(flavin-containing) (42A12BOOXpp), EC 1.4.3.21, 1.4.3.4, 1.4.9.2, 1.4.99.4
   Dopamine + H2O + O2 → 3,4-Dihydroxyphenylacetaldehyde + Hydrogen peroxide + Ammonium  (periplasm)

2. Allantoinase (ALLTN), EC 3.5.2.5
   Allantoin + H2O → Allantoate + H+  (cytosol)
   Genes: k141_595_28 or k141_75_140

3. Allantoate amidinohydrolase (ALLTAMH2)
   Allantoate + H2O + 2 H+ → CO2 + Ammonium + S-ureidoglycine  (cytosol)
   Genes: k141_581_35

4. Ureidoglycine aminohydrolase (UGCIAMH)
   H2O + S-ureidoglycine → Ammonium + (-)-Ureidoglycolate  (cytosol)
   Genes: k141_75_143

5. Ureidoglycolate hydrolase (UGLYCH), EC 3.5.1.116, 3.5.3.19
   H2O + 2 H+ + (-)-Ureidoglycolate → CO2 + Glyoxylate + 2 Ammonium  (cytosol)
   Genes: k141_75_134

6. Carbamate kinase (CBMKr), EC 2.7.2.2
   ATP + CO2 + Ammonium ⇌ ADP + Carbamoyl phosphate + 2 H+  (cytosol)
   Genes: k141_581_30 or k141_595_29 or k141_759_3

7. Carboxylic acid dissociation (H2CO3D)
   CO2 + H2O ⇌ Carbonic acid  (cytosol)
   Genes: k141_783_16

8. NADH:flavorubredoxin oxidoreductase (NHFRBO), EC 1.7.1.14
   H+ + NADH + 2 Nitric oxide → H2O + Nitrous oxide + NAD+  (cytosol)
   Genes: k141_1212_77 and k141_1212_78

9. Nitrate reductase (Ubiquinol-8) (NO3R1bpp)
   Nitrate [periplasm] + Ubiquinol-8 [cytosol] → H2O [periplasm] + Nitrite [periplasm] + Ubiquinone-8 [cytosol]
   Genes: (k141_84_28 and k141_84_31 and k141_84_32) or (k141_84_28 and k141_84_29 and k141_84_30 and k141_84_31 and k141_84_32)

10. Nitrite Reductase (Ubiquinole-8, periplasm) (NTRIR3pp)
   2 H+ [periplasm] + Nitrite [periplasm] + 3 Ubiquinol-8 [cytosol] → 2 H2O [periplasm] + Ammonium [periplasm] + 3 Ubiquinone-8 [cytosol]
   Genes: (k141_330_81 and k141_330_83 and k141_330_84) or (k141_330_81 and k141_330_82 and k141_330_83 and k141_330_84)

11. Nitrite Reductase (Menaquinole-8, periplasm) (NTRIR4pp)
   2 H+ [periplasm] + 3 Menaquinol 8 [cytosol] + Nitrite [periplasm] → 2 H2O [periplasm] + 3 Menaquinone 8 [cytosol] + Ammonium [periplasm]
   Genes: (k141_330_81 and k141_330_83 and k141_330_84) or (k141_330_81 and k141_330_82 and k141_330_83 and k141_330_84)

12. Nitrate reductase (Menaquinol-8) (periplasm) (NO3R2bpp), EC 1.7.99.4
   Menaquinol 8 [cytosol] + Nitrate [periplasm] → H2O [periplasm] + Menaquinone 8 [cytosol] + Nitrite [periplasm]
   Genes: (k141_84_28 and k141_84_31 and k141_84_32) or (k141_84_27 and k141_84_28 and k141_84_31 and k141_84_32)

13. Nitric oxide dioxygenase (NODOx), EC 1.14.12.17
   NADH + 2 Nitric oxide + 2 O2 → H+ + NAD+ + 2 Nitrate  (cytosol)
   Genes: k141_553_40

14. Ferredoxin-nitrate reductase (NAR_syn), EC 1.7.7.2
   2 Reduced ferredoxin + 2 H+ + Nitrate → 2 Oxidized ferredoxin + H2O + Nitrite  (cytosol)
   Genes: k141_1218_15

15. Nitrite Reductase (NADPH) (NTRIR2y), EC 1.7.1.4
   5 H+ + 3 NADPH + Nitrite → 2 H2O + 3 NADP+ + Ammonium  (cytosol)
   Genes: k141_715_28

16. Nitrite reductase (NADH) (NTRIRx)
   4 H+ + 3 NADH + Nitrite → H2O + 3 NAD+ + Ammonium hydroxide  (cytosol)
   Genes: k141_715_28

17. Nitrite reductase (NADPH) (NTRIRy), EC 1.7.1.4
   4 H+ + 3 NADPH + Nitrite → H2O + 3 NADP+ + Ammonium hydroxide  (cytosol)
   Genes: k141_715_28

18. Nitrate reductase (NADH) (NITR), EC 1.7.1.1, 1.7.1.2
   H+ + NADH + Nitrate → H2O + NAD+ + Nitrite  (cytosol)
   Genes: k141_1212_17 or k141_625_24

19. Nitrate reductase (Cytochrome c) periplasmic (NO3R3pp)
   2 Ferrocytochrome C [cytosol] + 4 H+ [cytosol] + Nitrate [cytosol] → 2 Ferricytochrome c [cytosol] + H2O [cytosol] + 2 H+ [periplasm] + Nitrite [cytosol]
   Genes: (k141_166_68 and k141_166_69) or (k141_166_68 and k141_166_69 and k141_166_71)

20. Nitric oxide dioxygenase (NODOy), EC 1.14.12.17
   NADPH + 2 Nitric oxide + 2 O2 → H+ + NADP+ + 2 Nitrate  (cytosol)
   Genes: k141_553_40

21. Tyramine:oxygen oxidoreductase(deaminating)(flavin-containing) (periplasm) (TYROXDApp), EC 1.4.3.21, 1.4.3.22, 1.4.3.4, 1.4.9.2, 1.4.99.4
   H2O + O2 + Tyramine → 4-Hydroxyphenylacetaldehyde + Hydrogen peroxide + Ammonium  (periplasm)

22. Urea carboxylase (UREASE), EC 6.3.4.6
   ATP + Bicarbonate + Urea ⇌ ADP + Allophanate + H+ + Phosphate  (cytosol)
   Genes: k141_834_114

23. Allophanate hydrolase (ALPHNH), EC 3.5.1.54
   Allophanate + H2O + 3 H+ → 2 CO2 + 2 Ammonium  (cytosol)
   Genes: k141_834_113 or k141_834_114 or (k141_834_113 and k141_834_114)

24. Glutamate dehydrogenase (NAD) (GDH1), EC 1.4.1.2, 1.4.1.3, 1.4.1.4
   L-Glutamate + H2O + NAD+ ⇌ 2-Oxoglutarate + 2 H+ + NADH + Ammonia  (cytosol)
   Genes: k141_902_155

25. L-glutamate ferredoxin oxidoreductase (GLMS_syn), EC 1.4.7.1
   2-Oxoglutarate + 2 Reduced ferredoxin + L-Glutamine + 2 H+ → 2 Oxidized ferredoxin + 2 L-Glutamate  (cytosol)
   Genes: k141_992_156

Genes: k141_581_35, k141_595_28, k141_75_140, k141_834_113, k141_834_114, k141_581_30, k141_595_29, k141_759_3, k141_902_155, k141_992_156, k141_783_16, k141_1218_15, k141_1212_77, k141_1212_78, k141_1212_17, k141_625_24, k141_84_28, k141_84_31, k141_84_32, k141_84_29, k141_84_30, k141_84_27, k141_166_68, k141_166_69, k141_166_71, k141_553_40, k141_715_28, k141_330_81, k141_330_83, k141_330_84, k141_330_82, k141_75_143, k141_75_134